One subsystem of PlantCoreMetabolism v2.0.0 (cropsinsilico/tissue-specific-FBA-models), a genome-scale metabolic model of an organism or community that the file does not name: 4 reactions.

- GLC-1-P <=> GLC-6-P in the plastid. PHOSPHOGLUCMUT-RXN:|Phosphoglucomutase| (EC 5.4.2.2), no gene assigned.
- GLC-1-P <=> GLC-6-P in the cytoplasm. PHOSPHOGLUCMUT-RXN:|Phosphoglucomutase| (EC 5.4.2.2), no gene assigned.
- beta-D-Glucose + 0.35 aATP + 0.65 ATP => 0.5 ADP + 0.85 H+ + 0.5 aADP + GLC-6-P in the cytoplasm. GLUCOKIN-RXN:Glucokinase (EC 2.7.1.2), no gene assigned.
- 0.1 aATP + 0.9 ATP + beta-D-Glucose => GLC-6-P + 0.2 aADP + 0.8 ADP + 0.9 H+ in the plastid. GLUCOKIN-RXN:Glucokinase (EC 2.7.1.2), no gene assigned.

Subsystem: glucoseandglucose-1-phosphatedegradation